One subsystem of KBase model GCF_000828655.1, a genome-scale metabolic model of Pseudothermotoga caldifontis AZM44c09: 3 reactions.
The model file names no subsystems; reactions are grouped by the subsystem or pathway that their identifiers have in BiGG, VMH, KEGG or MetaCyc, so a group may be only a fragment of its pathway.

1. 4-fumarylacetoacetate fumarylhydrolase, EC 3.7.1.2
   H+ + Fumarate + Acetoacetate → H2O + Fumarylacetoacetate  (cytosol)

2. 4-Maleylacetoacetate cis-trans-isomerase, EC 5.2.1.2
   Fumarylacetoacetate → 4-Maleylacetoacetate  (cytosol)

3. Homogentisate:oxygen 1,2-oxidoreductase (decyclizing), EC 1.13.11.5
   H+ + 4-Maleylacetoacetate → O2 + Homogentisate  (cytosol)

Subsystem: Tyrosine metabolism